# Porphyrin metabolism - Rhodopseudomonas palustris TIE-1
KEGG pathway rpt00860
Organism: Rhodopseudomonas palustris TIE-1 (Prokaryotes > Bacteria > Alphaproteobacteria > Rhodopseudomonas)
Genes are placed on KEGG's reference pathway by orthology. The organism may not use every step.
Class: Metabolism > Metabolism of cofactors and vitamins

Porphyrins are a group of chemical compounds with the backbone ring structure consisting of four linked pyrrole units. Metal complexes of porphyrins, as well as those of corrinoids with the one-carbon shorter ring structure, play important biological roles. They include iron-containing heme, magnesium-containing chlorophyll, nickel-containing coenzyme F430 and cobalt-containing cobamide (such as vitamin B12 coenzyme) as shown in this map.

## Cobalamin biosynthesis, cobyrinate a,c-diamide => cobalamin (module M00122, complete in this genome)
1) Cob(II)yrinate a,c diamide => Adenosyl cobyrinate a,c diamide. 2 ATP + 2 Cob(II)yrinate a,c diamide + [Reduced NADPH---hemoprotein reductase] <=> 2 Triphosphate + 2 Adenosyl cobyrinate a,c diamide + [Oxidized NADPH---hemoprotein reductase] (R12184, EC 2.5.1.17). Catalysed by cob(I)alamin adenosyltransferase: Rpal_5233; cob(I)alamin adenosyltransferase: Rpal_0788.
2) Adenosyl cobyrinate a,c diamide => Adenosyl cobyrinate hexaamide. Adenosyl cobyrinate a,c diamide + 4 L-Glutamine + 4 ATP + 4 H2O <=> Adenosyl cobyrinate hexaamide + 4 L-Glutamate + 4 Orthophosphate + 4 ADP (R05225, EC 6.3.5.10). Catalysed by adenosylcobyric acid synthase: Rpal_0789, Rpal_2386.
3) Adenosyl cobyrinate hexaamide => Adenosyl cobinamide. ATP + Adenosyl cobyrinate hexaamide + (R)-1-Aminopropan-2-ol <=> ADP + Orthophosphate + Adenosyl cobinamide (R07302, EC 6.3.1.10). Catalysed by cobalamin biosynthesis protein CobC: Rpal_0792; adenosylcobinamide-phosphate synthase: Rpal_0790.
4) Adenosyl cobinamide => Adenosyl cobinamide phosphate. Adenosyl cobinamide + ATP <=> Adenosyl cobinamide phosphate + ADP (R05221, EC 2.7.1.156). Catalysed by adenosylcobinamide kinase / adenosylcobinamide-phosphate guanylyltransferase: Rpal_0785. Alternatively: Adenosyl cobinamide + GTP <=> Adenosyl cobinamide phosphate + GDP (R06558, EC 2.7.1.156). Catalysed by adenosylcobinamide kinase / adenosylcobinamide-phosphate guanylyltransferase: Rpal_0785.
* Alternative to steps 3-4: Adenosyl cobyrinate hexaamide => Adenosyl cobinamide phosphate. Adenosyl cobyrinate hexaamide + D-1-Aminopropan-2-ol O-phosphate + ATP <=> Adenosyl cobinamide phosphate + ADP + Orthophosphate (R06529, EC 6.3.1.10). Catalysed by cobalamin biosynthesis protein CobC: Rpal_0792; adenosylcobinamide-phosphate synthase: Rpal_0790.
5) Adenosyl cobinamide phosphate => Adenosine-GDP-cobinamide. Adenosyl cobinamide phosphate + GTP <=> Adenosine-GDP-cobinamide + Diphosphate (R05222, EC 2.7.7.62). Catalysed by adenosylcobinamide kinase / adenosylcobinamide-phosphate guanylyltransferase: Rpal_0785.
6) New starting compound: Dimethylbenzimidazole => N1-(5-Phospho-alpha-D-ribosyl)-5,6-dimethylbenzimidazole. Nicotinate D-ribonucleotide + Dimethylbenzimidazole <=> Nicotinate + N1-(5-Phospho-alpha-D-ribosyl)-5,6-dimethylbenzimidazole + H+ (R04148, EC 2.4.2.21). Catalysed by nicotinate-nucleotide--dimethylbenzimidazole phosphoribosyltransferase: Rpal_0783, Rpal_2384.
7) N1-(5-Phospho-alpha-D-ribosyl)-5,6-dimethylbenzimidazole => alpha-Ribazole. N1-(5-Phospho-alpha-D-ribosyl)-5,6-dimethylbenzimidazole + H2O <=> alpha-Ribazole + Orthophosphate (R04594, EC 3.1.3.73). Catalysed by alpha-ribazole phosphatase: Rpal_1185, Rpal_3706.
8) Adenosine-GDP-cobinamide + alpha-Ribazole => Cobamide coenzyme. Cobamide coenzyme + GMP <=> Adenosine-GDP-cobinamide + alpha-Ribazole (R05223, EC 2.7.8.26). Catalysed by adenosylcobinamide-GDP ribazoletransferase: Rpal_1450, Rpal_2385.

## Cobalamin biosynthesis, anaerobic, uroporphyrinogen III => sirohydrochlorin => cobyrinate a,c-diamide (module M00924, partly present)
1) Uroporphyrinogen III => Precorrin 2. 2 S-Adenosyl-L-methionine + Uroporphyrinogen III <=> 2 S-Adenosyl-L-homocysteine + Precorrin 2 (R03194, EC 2.1.1.107). Catalysed by uroporphyrin-III C-methyltransferase / precorrin-2 dehydrogenase / sirohydrochlorin ferrochelatase: Rpal_4696; uroporphyrin-III C-methyltransferase: Rpal_2372.
2) Precorrin 2 => Sirohydrochlorin. Precorrin 2 + NAD+ <=> Sirohydrochlorin + NADH + H+ (R03947, EC 1.3.1.76). Catalysed by uroporphyrin-III C-methyltransferase / precorrin-2 dehydrogenase / sirohydrochlorin ferrochelatase: Rpal_4696.
3) Sirohydrochlorin => Cobalt-sirohydrochlorin. Reaction R05807. No gene is listed for this step.
4) Cobalt-sirohydrochlorin => Cobalt-factor III. Cobalt-sirohydrochlorin + S-Adenosyl-L-methionine <=> Cobalt-factor III + S-Adenosyl-L-homocysteine (R05808, EC 2.1.1.151). Catalysed by precorrin-2/cobalt-factor-2 C20-methyltransferase: Rpal_2379.
5) Cobalt-factor III => Cobalt-precorrin 4. S-Adenosyl-L-methionine + Cobalt-factor III + Reduced acceptor <=> S-Adenosyl-L-homocysteine + Cobalt-precorrin 4 + Acceptor (R11580, EC 2.1.1.272). Catalysed by precorrin-3B C17-methyltransferase / cobalt-factor III methyltransferase: Rpal_2378.
6) Cobalt-precorrin 4 => Cobalt-precorrin 5A. Cobalt-precorrin 4 + S-Adenosyl-L-methionine <=> Cobalt-precorrin 5A + S-Adenosyl-L-homocysteine (R05810, EC 2.1.1.271). Catalysed by precorrin-4/cobalt-precorrin-4 C11-methyltransferase: Rpal_2374.
7) Cobalt-precorrin 5A => Cobalt-precorrin 5B. Cobalt-precorrin 5A + H2O <=> Cobalt-precorrin 5B + Acetaldehyde (R07772, EC 3.7.1.12). Catalysed by cobalt-precorrin 5A hydrolase: Rpal_2375.
8) Cobalt-precorrin 5B => Cobalt-precorrin 6. Reaction R07773. No gene is listed for this step.
9) Cobalt-precorrin 6 => Cobalt-dihydro-precorrin 6. Cobalt-precorrin 6 + NADH + H+ <=> Cobalt-dihydro-precorrin 6 + NAD+ (R05812, EC 1.3.1.106). Catalysed by precorrin-6A/cobalt-precorrin-6A reductase: Rpal_2377.
10) Cobalt-dihydro-precorrin 6 => Cobalt-precorrin 7. Cobalt-dihydro-precorrin 6 + S-Adenosyl-L-methionine <=> Cobalt-precorrin 7 + S-Adenosyl-L-homocysteine + CO2 (R07774, EC 2.1.1.196). Catalysed by precorrin-6B C5,15-methyltransferase / cobalt-precorrin-6B C5,C15-methyltransferase: Rpal_2376.
11) Cobalt-precorrin 7 => Cobalt-precorrin 8. Cobalt-precorrin 7 + S-Adenosyl-L-methionine <=> Cobalt-precorrin 8 + S-Adenosyl-L-homocysteine (R07775, EC 2.1.1.289). Catalysed by precorrin-6B C5,15-methyltransferase / cobalt-precorrin-6B C5,C15-methyltransferase: Rpal_2376.
12) Cobalt-precorrin 8 <=> Cobyrinate (R05814, EC 5.4.99.60). Catalysed by precorrin-8X/cobalt-precorrin-8 methylmutase: Rpal_2380.
13) Cobyrinate => Cob(II)yrinate a,c diamide. Cobyrinate + 2 L-Glutamine + 2 ATP + 2 H2O <=> Cob(II)yrinate a,c diamide + 2 L-Glutamate + 2 ADP + 2 Orthophosphate (R05815, EC 6.3.5.11). Catalysed by cobyrinic acid a,c-diamide synthase: Rpal_2373.

## Cobalamin biosynthesis, aerobic, uroporphyrinogen III => precorrin 2 => cobyrinate a,c-diamide (module M00925, partly present)
1) Uroporphyrinogen III => Precorrin 2. Reaction R03194 (Rpal_4696, Rpal_2372), as in step 1 of module M00924.
2) Precorrin 2 => Precorrin 3A. S-Adenosyl-L-methionine + Precorrin 2 <=> S-Adenosyl-L-homocysteine + Precorrin 3A + H+ (R03948, EC 2.1.1.130). Catalysed by precorrin-2/cobalt-factor-2 C20-methyltransferase: Rpal_2379.
3) Precorrin 3A => Precorrin 3B. Reaction R05217. No gene is listed for this step.
4) Precorrin 3B => Precorrin 4. S-Adenosyl-L-methionine + Precorrin 3B <=> S-Adenosyl-L-homocysteine + Precorrin 4 (R05180, EC 2.1.1.131). Catalysed by precorrin-3B C17-methyltransferase / cobalt-factor III methyltransferase: Rpal_2378.
5) Precorrin 4 => Precorrin 5. S-Adenosyl-L-methionine + Precorrin 4 <=> S-Adenosyl-L-homocysteine + Precorrin 5 (R05181, EC 2.1.1.133). Catalysed by precorrin-4/cobalt-precorrin-4 C11-methyltransferase: Rpal_2374.
6) Precorrin 5 => Precorrin 6X. Precorrin 6X + Acetate + S-Adenosyl-L-homocysteine <=> Precorrin 5 + S-Adenosyl-L-methionine + H2O (R05219, EC 2.1.1.152). Catalysed by precorrin-6A synthase: Rpal_2387.
7) Precorrin 6X => Precorrin 6Y. Precorrin 6Y + NADP+ <=> Precorrin 6X + NADPH + H+ (R05150, EC 1.3.1.54). Catalysed by precorrin-6A/cobalt-precorrin-6A reductase: Rpal_2377.
8) Precorrin 6Y => Precorrin 8X. 2 S-Adenosyl-L-methionine + Precorrin 6Y <=> 2 S-Adenosyl-L-homocysteine + Precorrin 8X + CO2 (R05149, EC 2.1.1.132). Catalysed by precorrin-6B C5,15-methyltransferase / cobalt-precorrin-6B C5,C15-methyltransferase: Rpal_2376.
9) Precorrin 8X <=> Hydrogenobyrinate (R05177, EC 5.4.99.61). Catalysed by precorrin-8X/cobalt-precorrin-8 methylmutase: Rpal_2380.
10) Hydrogenobyrinate => Hydrogenobyrinate a,c diamide. Hydrogenobyrinate + 2 L-Glutamine + 2 ATP + 2 H2O <=> Hydrogenobyrinate a,c diamide + 2 Orthophosphate + 2 L-Glutamate + 2 ADP (R05224, EC 6.3.5.9). Catalysed by cobyrinic acid a,c-diamide synthase: Rpal_2373.
11) Hydrogenobyrinate a,c diamide => Cob(II)yrinate a,c diamide. Hydrogenobyrinate a,c diamide + Cobalt ion + ATP + H2O <=> Cob(II)yrinate a,c diamide + Orthophosphate + ADP + H+ (R05227, EC 6.6.1.2). Catalysed by cobaltochelatase CobN: Rpal_0787, Rpal_2652; cobaltochelatase CobS: Rpal_0499; cobaltochelatase CobT: Rpal_0497.

## Heme biosynthesis, plants and bacteria, glutamate => heme (module M00121, partly present)
1) L-Glutamate => L-Glutamyl-tRNA(Glu). tRNA(Glu) + L-Glutamate + ATP <=> L-Glutamyl-tRNA(Glu) + Diphosphate + AMP (R05578, EC 6.1.1.17). Catalysed by glutamyl-tRNA synthetase: Rpal_3252.
2) L-Glutamyl-tRNA(Glu) => (S)-4-Amino-5-oxopentanoate. Reaction R04109. No gene is listed for this step.
3) (S)-4-Amino-5-oxopentanoate => 5-Aminolevulinate. Reaction R02272. No gene is listed for this step.
4) 5-Aminolevulinate => Porphobilinogen. 2 5-Aminolevulinate <=> Porphobilinogen + 2 H2O (R00036, EC 4.2.1.24). Catalysed by porphobilinogen synthase: Rpal_2988.
5) Porphobilinogen => Hydroxymethylbilane. 4 Porphobilinogen + H2O <=> Hydroxymethylbilane + 4 Ammonia (R00084, EC 2.5.1.61). Catalysed by hydroxymethylbilane synthase: Rpal_1692.
6) Hydroxymethylbilane => Uroporphyrinogen III. Hydroxymethylbilane <=> Uroporphyrinogen III + H2O (R03165, EC 4.2.1.75). Catalysed by uroporphyrinogen-III synthase: Rpal_0257, Rpal_4563.
7) Uroporphyrinogen III => Coproporphyrinogen III. Uroporphyrinogen III <=> Coproporphyrinogen III + 4 CO2 (R03197, EC 4.1.1.37). Catalysed by uroporphyrinogen decarboxylase: Rpal_1696.
8) Coproporphyrinogen III => Protoporphyrinogen IX. Coproporphyrinogen III + Oxygen <=> Protoporphyrinogen IX + 2 CO2 + 2 H2O (R03220, EC 1.3.3.3). Catalysed by coproporphyrinogen III oxidase: Rpal_1701. Alternatively: Coproporphyrinogen III + 2 S-Adenosyl-L-methionine <=> Protoporphyrinogen IX + 2 CO2 + 2 L-Methionine + 2 5'-Deoxyadenosine (R06895, EC 1.3.98.3). Catalysed by oxygen-independent coproporphyrinogen III oxidase: Rpal_1862.
9) Protoporphyrinogen IX => Protoporphyrin. Protoporphyrinogen IX + 3 Acceptor <=> Protoporphyrin + 3 Reduced acceptor (R12605, EC 1.3.99.-). Catalysed by protoporphyrinogen IX oxidase: Rpal_0299.
10) Protoporphyrin => Heme. Protoporphyrin + Fe2+ <=> Heme + 2 H+ (R00310, EC 4.98.1.1). Catalysed by protoporphyrin/coproporphyrin ferrochelatase: Rpal_0943.

## Further reactions
* Coproporphyrin III => Fe-coproporphyrin III. Fe-coproporphyrin III + 2 H+ <=> Coproporphyrin III + Fe2+ (R11329, EC 4.99.1.9). Catalysed by protoporphyrin/coproporphyrin ferrochelatase: Rpal_0943.
* Glycine => 5-Aminolevulinate. Succinyl-CoA + Glycine <=> 5-Aminolevulinate + CoA + CO2 (R00830, EC 2.3.1.37). Catalysed by 5-aminolevulinate synthase: Rpal_0922, Rpal_1742.
* Sirohydrochlorin => Siroheme. Siroheme + 2 H+ <=> Fe2+ + Sirohydrochlorin (R02864, EC 4.99.1.4). Catalysed by uroporphyrin-III C-methyltransferase / precorrin-2 dehydrogenase / sirohydrochlorin ferrochelatase: Rpal_4696.
* Cob(I)yrinate a,c diamide => Adenosyl cobyrinate a,c diamide. Cob(I)yrinate a,c diamide + ATP <=> Adenosyl cobyrinate a,c diamide + Triphosphate (R05220, EC 2.5.1.17). Catalysed by cob(I)alamin adenosyltransferase: Rpal_5233; cob(I)alamin adenosyltransferase: Rpal_0788.
* Uroporphyrinogen I => Coproporphyrinogen I. Uroporphyrinogen I <=> Coproporphyrinogen I + 4 CO2 (R04972, EC 4.1.1.37). Catalysed by uroporphyrinogen decarboxylase: Rpal_1696.
* Protoporphyrin => Magnesium protoporphyrin. ATP + Protoporphyrin + Magnesium cation + H2O <=> ADP + Orthophosphate + Magnesium protoporphyrin + 2 H+ (R03877, EC 6.6.1.1). Catalysed by magnesium chelatase subunit H: Rpal_1732; magnesium chelatase subunit D: Rpal_1694; magnesium chelatase subunit I: Rpal_1693.
* Magnesium protoporphyrin => Magnesium protoporphyrin monomethyl ester. S-Adenosyl-L-methionine + Magnesium protoporphyrin <=> S-Adenosyl-L-homocysteine + Magnesium protoporphyrin monomethyl ester (R04237, EC 2.1.1.11). Catalysed by magnesium-protoporphyrin O-methyltransferase: Rpal_1734.
* Magnesium protoporphyrin monomethyl ester => 13(1)-Hydroxy-magnesium-protoporphyrin IX 13-monomethyl ester. Magnesium protoporphyrin monomethyl ester + NADPH + H+ + Oxygen <=> 13(1)-Hydroxy-magnesium-protoporphyrin IX 13-monomethyl ester + NADP+ + H2O (R06265, EC 1.14.13.81). Catalysed by magnesium-protoporphyrin IX monomethyl ester (oxidative) cyclase: Rpal_1740.
* 13(1)-Hydroxy-magnesium-protoporphyrin IX 13-monomethyl ester => 13(1)-Oxo-magnesium-protoporphyrin IX 13-monomethyl ester. 13(1)-Hydroxy-magnesium-protoporphyrin IX 13-monomethyl ester + NADPH + H+ + Oxygen <=> 13(1)-Oxo-magnesium-protoporphyrin IX 13-monomethyl ester + NADP+ + 2 H2O (R06266, EC 1.14.13.81). Catalysed by magnesium-protoporphyrin IX monomethyl ester (oxidative) cyclase: Rpal_1740.
* 13(1)-Oxo-magnesium-protoporphyrin IX 13-monomethyl ester => Divinylprotochlorophyllide. 13(1)-Oxo-magnesium-protoporphyrin IX 13-monomethyl ester + NADPH + H+ + Oxygen <=> Divinylprotochlorophyllide + NADP+ + 2 H2O (R06267, EC 1.14.13.81). Catalysed by magnesium-protoporphyrin IX monomethyl ester (oxidative) cyclase: Rpal_1740.
* Divinylprotochlorophyllide => Protochlorophyllide. Divinylprotochlorophyllide + 2 H+ <=> Protochlorophyllide (R06271). Catalysed by divinyl protochlorophyllide a 8-vinyl-reductase: Rpal_1863.
* Chlorophyllide => Chlorophyll a. Chlorophyllide + Phytyl diphosphate <=> Chlorophyll a + Diphosphate (R06284, EC 2.5.1.62). Catalysed by chlorophyll/bacteriochlorophyll a synthase: Rpal_1719.
* Chlorophyllide => 3-Vinylbacteriochlorophyllide a. Chlorophyllide + 2 Reduced ferredoxin + ATP + H2O + 2 H+ <=> 3-Vinylbacteriochlorophyllide a + 2 Oxidized ferredoxin + ADP + Orthophosphate (R09053, EC 1.3.7.15). Catalysed by 3,8-divinyl chlorophyllide a/chlorophyllide a reductase subunit X: Rpal_1710; 3,8-divinyl chlorophyllide a/chlorophyllide a reductase subunit Y: Rpal_1711; 3,8-divinyl chlorophyllide a/chlorophyllide a reductase subunit Z: Rpal_1712.
* 3-Vinylbacteriochlorophyllide a => 3-Hydroxyethylbacteriochlorophyllide a. 3-Vinylbacteriochlorophyllide a + H2O <=> 3-Hydroxyethylbacteriochlorophyllide a (R09054, EC 4.2.1.165). Catalysed by 3-vinyl bacteriochlorophyllide hydratase: Rpal_1729.
* 3-Hydroxyethylbacteriochlorophyllide a => Bacteriochlorophyllide a. 3-Hydroxyethylbacteriochlorophyllide a + NAD+ <=> Bacteriochlorophyllide a + NADH + H+ (R09055, EC 1.1.1.396). Catalysed by bacteriochlorophyllide a dehydrogenase: Rpal_1709.
* Bacteriochlorophyllide b => Geranylgeranyl bacteriochlorophyllide b. Bacteriochlorophyllide b + Geranylgeranyl diphosphate <=> Geranylgeranyl bacteriochlorophyllide b + Diphosphate (R11517, EC 2.5.1.133). Catalysed by chlorophyll/bacteriochlorophyll a synthase: Rpal_1719.
* Geranylgeranyl bacteriochlorophyllide b => Bacteriochlorophyll b. Geranylgeranyl bacteriochlorophyllide b + 3 NADPH + 3 H+ <=> Bacteriochlorophyll b + 3 NADP+ (R11518, EC 1.3.1.111). Catalysed by geranylgeranyl diphosphate/geranylgeranyl-bacteriochlorophyllide a reductase: Rpal_1721.
* Bacteriochlorophyllide a => Geranylgeranyl bacteriochlorophyllide a. Geranylgeranyl diphosphate + Bacteriochlorophyllide a <=> Geranylgeranyl bacteriochlorophyllide a + Diphosphate (R11514, EC 2.5.1.133). Catalysed by chlorophyll/bacteriochlorophyll a synthase: Rpal_1719.
* Geranylgeranyl bacteriochlorophyllide a => Bacteriochlorophyll a. Bacteriochlorophyll a + 3 NADP+ <=> Geranylgeranyl bacteriochlorophyllide a + 3 NADPH + 3 H+ (R11226, EC 1.3.1.111). Catalysed by geranylgeranyl diphosphate/geranylgeranyl-bacteriochlorophyllide a reductase: Rpal_1721.
* Chlorophyllide => 3-Hydroxyethylchlorophyllide a. Chlorophyllide + H2O <=> 3-Hydroxyethylchlorophyllide a (R09059, EC 4.2.1.165). Catalysed by 3-vinyl bacteriochlorophyllide hydratase: Rpal_1729.
* 3-Hydroxyethylchlorophyllide a => 3-Hydroxyethylbacteriochlorophyllide a. 3-Hydroxyethylchlorophyllide a + 2 Reduced ferredoxin + ATP + H2O + 2 H+ <=> 3-Hydroxyethylbacteriochlorophyllide a + 2 Oxidized ferredoxin + ADP + Orthophosphate (R09060, EC 1.3.7.15). Catalysed by 3,8-divinyl chlorophyllide a/chlorophyllide a reductase subunit X: Rpal_1710; 3,8-divinyl chlorophyllide a/chlorophyllide a reductase subunit Y: Rpal_1711; 3,8-divinyl chlorophyllide a/chlorophyllide a reductase subunit Z: Rpal_1712.
* Chlorophyllide b => Chlorophyll b. Chlorophyllide b + Phytyl diphosphate <=> Chlorophyll b + Diphosphate (R09067, EC 2.5.1.62). Catalysed by chlorophyll/bacteriochlorophyll a synthase: Rpal_1719.
* Protochlorophyllide => Chlorophyllide. Chlorophyllide + Oxidized ferredoxin + 2 ADP + 2 Orthophosphate <=> Protochlorophyllide + Reduced ferredoxin + 2 ATP + 2 H2O (R06282, EC 1.3.7.7). Catalysed by light-independent protochlorophyllide reductase subunit L: Rpal_1733; light-independent protochlorophyllide reductase subunit N: Rpal_1730; light-independent protochlorophyllide reductase subunit B: Rpal_1731.
* 13(1)-Oxo-magnesium-protoporphyrin IX 13-monomethyl ester => Divinylprotochlorophyllide. 13(1)-Oxo-magnesium-protoporphyrin IX 13-monomethyl ester + S-Adenosyl-L-methionine <=> Divinylprotochlorophyllide + 5'-Deoxyadenosine + L-Methionine (R06270, EC 1.21.98.3). Catalysed by anaerobic magnesium-protoporphyrin IX monomethyl ester cyclase: Rpal_1864.
* 13(1)-Hydroxy-magnesium-protoporphyrin IX 13-monomethyl ester => 13(1)-Oxo-magnesium-protoporphyrin IX 13-monomethyl ester. 13(1)-Hydroxy-magnesium-protoporphyrin IX 13-monomethyl ester + S-Adenosyl-L-methionine <=> 13(1)-Oxo-magnesium-protoporphyrin IX 13-monomethyl ester + 5'-Deoxyadenosine + L-Methionine (R06269, EC 1.21.98.3). Catalysed by anaerobic magnesium-protoporphyrin IX monomethyl ester cyclase: Rpal_1864.
* Magnesium protoporphyrin monomethyl ester => 13(1)-Hydroxy-magnesium-protoporphyrin IX 13-monomethyl ester. Magnesium protoporphyrin monomethyl ester + S-Adenosyl-L-methionine + H2O <=> 13(1)-Hydroxy-magnesium-protoporphyrin IX 13-monomethyl ester + 5'-Deoxyadenosine + L-Methionine (R06268, EC 1.21.98.3). Catalysed by anaerobic magnesium-protoporphyrin IX monomethyl ester cyclase: Rpal_1864.
* Fe2+ => Fe3+. Oxygen + 4 Fe2+ + 4 H+ <=> 4 Fe3+ + 2 H2O (R00078, EC 1.16.3.1). Catalysed by bacterioferritin: Rpal_4120.
* Heme => Heme O. Heme + H2O + trans,trans-Farnesyl diphosphate <=> Heme O + Diphosphate (R07411, EC 2.5.1.141). Catalysed by heme o synthase: Rpal_0901.
* Heme O => Heme A. Heme O + H2O + 2 Acceptor <=> Heme A + 2 Reduced acceptor (R07412, EC 1.17.99.9). Catalysed by heme a synthase: Rpal_3097.
* Heme => Biliverdin + Fe2+. Heme + 6 Reduced ferredoxin + 3 Oxygen + 6 H+ <=> Biliverdin + Fe2+ + CO + 6 Oxidized ferredoxin + 3 H2O (R11579, EC 1.14.15.20). Catalysed by heme oxygenase (biliverdin-producing, ferredoxin): Rpal_1727.
* Heme => Biliverdin-IX-delta + Fe2+. Heme + 3 Reduced acceptor + 3 Oxygen <=> Biliverdin-IX-delta + CO + Fe2+ + 3 Acceptor + 3 H2O (R11816, EC 1.14.99.58). Catalysed by heme oxygenase (biliverdin-IX-beta and delta-forming): Rpal_3698; heme oxygenase (biliverdin-IX-beta and delta-forming): Rpal_0362.
* Heme => Biliverdin-IX-beta + Fe2+. Heme + 3 Reduced acceptor + 3 Oxygen <=> Biliverdin-IX-beta + CO + Fe2+ + 3 Acceptor + 3 H2O (R11817, EC 1.14.99.58). Catalysed by heme oxygenase (biliverdin-IX-beta and delta-forming): Rpal_3698; heme oxygenase (biliverdin-IX-beta and delta-forming): Rpal_0362.
* Cob(I)alamin => Cobamide coenzyme. ATP + Cob(I)alamin <=> Triphosphate + Cobamide coenzyme (R01492, EC 2.5.1.17). Catalysed by cob(I)alamin adenosyltransferase: Rpal_5233; cob(I)alamin adenosyltransferase: Rpal_0788.
* Cobinamide => Adenosyl cobinamide. ATP + Cobinamide <=> Triphosphate + Adenosyl cobinamide (R07268, EC 2.5.1.17). Catalysed by cob(I)alamin adenosyltransferase: Rpal_5233; cob(I)alamin adenosyltransferase: Rpal_0788.

## Other genes on the map
* [EC:6.6.1.1]

## Compounds on the reference map, across all species
L-Glutamate; Heme; Glycine; L-Threonine; Cobamide coenzyme; 5-Aminolevulinate; Bilirubin; Biliverdin; Cytochrome c; Cob(II)alamin; Siroheme; Cob(I)alamin; Porphobilinogen; Aquacob(III)alamin; Hydroxymethylbilane; Uroporphyrinogen III; Protoporphyrinogen IX; Hemoglobin; Chlorophyllide; Protoporphyrin; Precorrin 2; Uroporphyrin III; 4,5-Dioxopentanoate; Cyanocobalamin; Protochlorophyllide; L-Glutamyl-tRNA(Glu); Transferrin[Fe(II)]2; Dimethylbenzimidazole; Transferrin[Fe(III)]2; (R)-1-Aminopropan-2-ol; Coproporphyrinogen III; Aminoimidazole ribotide; Magnesium protoporphyrin; (S)-4-Amino-5-oxopentanoate; D-1-Aminopropan-2-ol O-phosphate; Magnesium protoporphyrin monomethyl ester; N1-(5-Phospho-alpha-D-ribosyl)-5,6-dimethylbenzimidazole; Chlorophyll a; Chlorophyll b; Uroporphyrinogen I; Uroporphyrin I; Coproporphyrinogen I; Coproporphyrin I; Coproporphyrin III; Precorrin 3A; Cobyrinate; Cobinamide; alpha-Ribazole; Coenzyme F430; Sirohydrochlorin; Apoferritin; Apotransferrin; Oxyhemoglobin; Myoglobin; Cytochrome a; Catalase; Peroxidase; (3Z)-Phycocyanobilin; Bilirubin beta-diglucuronide; L-Urobilinogen; I-Urobilinogen; D-Urobilinogen; L-Urobilin; Urobilin; D-Urobilin; Pheophytin a; Bacteriopheophytin; (3Z)-Phycoerythrobilin; (3Z)-Phytochromobilin; Precorrin 6Y; Precorrin 6X; Hydrogenobyrinate; Precorrin 3B; Precorrin 4; Precorrin 8X; Precorrin 5; Hydrogenobyrinate a,c diamide; Cob(II)yrinate a,c diamide; Cob(I)yrinate a,c diamide; Adenosyl cobyrinate a,c diamide; Adenosyl cobyrinate hexaamide; Adenosyl cobinamide; Adenosyl cobinamide phosphate; Adenosine-GDP-cobinamide; Bacteriochlorophyll a; Bacteriochlorophyll b; Cobalt-sirohydrochlorin; Cobalt-precorrin 4; Cobalt-precorrin 6; Cobalt-dihydro-precorrin 6; Cobalt-precorrin 8; 15,16-Dihydrobiliverdin; 13(1)-Hydroxy-magnesium-protoporphyrin IX 13-monomethyl ester; 13(1)-Oxo-magnesium-protoporphyrin IX 13-monomethyl ester; Divinylprotochlorophyllide; Divinyl chlorophyllide a; Divinylchlorophyll a; Zn-Bacteriochlorophyll a; L-Threonine O-3-phosphate; Fe2+; Fe3+; Heme A; Heme O; Cobalt-precorrin 5A; Cobalt-precorrin 5B; Cobalt-precorrin 7; 7(1)-Hydroxychlorophyllide a; Chlorophyllide b; Cobalt-factor III; Pheophorbide a; Red chlorophyll catabolite; Pyropheophorbide a; Primary fluorescent chlorophyll catabolite; 7(1)-Hydroxychlorophyll a; 3-Vinylbacteriochlorophyllide a; 3-Hydroxyethylbacteriochlorophyllide a; 3-Hydroxyethylchlorophyllide a; Bacteriochlorophyllide a; Bacteriochlorophyllide b; 8-Ethyl-12-methyl-3-vinylbacteriochlorophyllide d; Bacteriochlorophyllide d; Bacteriochlorophyllide c; Bacteriochlorophyll d; Bacteriochlorophyll c; Ferritin; 5-Oxo-delta-bilirubin; Geranylgeranyl bacteriochlorophyllide a; Fe-coproporphyrin III; 8,12-Diethyl-3-vinylbacteriochlorophyllide d; 12-Ethyl-8-propyl-3-vinylbacteriochlorophyllide d; 12-Ethyl-8-isobutyl-3-vinylbacteriochlorophyllide d; 8-Ethyl-12-methylbacteriochlorophyllide d; 8,12-Diethylbacteriochlorophyllide d; 12-Ethyl-8-propylbacteriochlorophyllide d; 12-Ethyl-8-isobutylbacteriochlorophyllide d; Geranylgeranyl bacteriochlorophyllide b; Nickel-sirohydrochlorin; Nickel-sirohydrochlorin a,c-diamide; 15,17(3)-Seco-F430-17(3)-acid; Bacteriochlorophyllide e; Biliverdin-IX-delta; Biliverdin-IX-beta; 5-Hydroxybenzimidazole; 12,18-Didecarboxysiroheme; Dihydro-heme d1; Heme d1; 5-Methoxybenzimidazole; 5-Methoxy-6-methylbenzimidazole

## Modules complete in this genome
* Cobalamin biosynthesis, cobyrinate a,c-diamide => cobalamin (M00122)

## Related pathways
* Purine metabolism; Alanine, aspartate and glutamate metabolism; Glycine, serine and threonine metabolism; Riboflavin metabolism
